Porphyrin and chlorophyll metabolism in Modestobacter italicus
Subsystem of KBase model GCF_000306785.1, a genome-scale metabolic model of Modestobacter italicus. It holds 33 reactions and 21 genes.
The model file names no subsystems; reactions are grouped by the subsystem or pathway that their identifiers have in BiGG, VMH, KEGG or MetaCyc, so a group may be only a fragment of its pathway.

- 4 H+ + UroporphyrinogenI ⇌ 4 CO2 + CoproporphyrinogenI in the cytosol. Uroporphyrinogen I carboxy-lyase (EC 4.1.1.37), encoded by MODMU_RS18465.
- S-Adenosyl-L-methionine + Precorrin 2 ⇌ S-Adenosyl-homocysteine + H+ + Precorrin 3A in the cytosol. S-Adenosyl-L-methionine:precorrin-4 C20-methyltransferase (EC 2.1.1.130), encoded by MODMU_RS03175.
- S-Adenosyl-L-methionine + Cobalt-precorrin 4 ⇌ S-Adenosyl-homocysteine + H+ + Cobalt-precorrin 5 in the cytosol. cobalt-precorrin-4 methyltransferase (EC 2.1.1.133), encoded by MODMU_RS03130.
- S-Adenosyl-L-methionine + Precorrin 4 ⇌ S-Adenosyl-homocysteine + H+ + Precorrin 5 in the cytosol. S-adenosyl-L-methionine:precorrin-4 C11 methyltransferase (EC 2.1.1.133), encoded by MODMU_RS03130.
- S-Adenosyl-L-methionine + Precorrin 3B ⇌ S-Adenosyl-homocysteine + 2 H+ + Precorrin 4 in the cytosol. S-Adenosyl-L-methionine:precorrin-3B C17-methyltransferase (EC 2.1.1.131), encoded by MODMU_RS03175.
- S-Adenosyl-L-methionine + Cobalt-precorrin 3 ⇌ S-Adenosyl-homocysteine + Cobalt-precorrin 4 in the cytosol. precorrin-3B C17-methyltransferase (EC 2.1.1.131), encoded by MODMU_RS03175.
- ATP + H+ + Cob(I)yrinate diamide ⇌ Triphosphate + Adenosyl cobyrinate diamide in the cytosol. ATP:cob(I)yrinic acid-a,c-diamide Cobeta-adenosyltransferase (EC 2.5.1.17), encoded by MODMU_RS03030.
- ATP + H+ + Cobinamide ⇌ Triphosphate + Adenosyl cobinamide in the cytosol. ATP:cobinamide Cobeta-adenosyltransferase (EC 2.5.1.17), encoded by MODMU_RS03030.
- ATP + Adenosyl cobinamide ⇌ ADP + H+ + Adenosyl cobinamide phosphate in the cytosol. Adenosyl cobinamide kinase (EC 2.7.1.156), encoded by MODMU_RS03255.
- ATP + (R)-1-Aminopropan-2-yl phosphate + Adenosylcobyric acid ⇌ ADP + Phosphate + H+ + Adenosyl cobinamide phosphate in the cytosol. adenosylcobyric acid:(R)-1-aminopropan-2-yl phosphate ligase (EC 6.3.1.10), encoded by MODMU_RS03115.
- GTP + Adenosyl cobinamide phosphate ⇌ PPi + H+ + Adenosylcobinamide-GDP in the cytosol. Adenosyl cobinamide phosphate guanyltransferase (EC 2.7.7.62), encoded by MODMU_RS03255.
- alpha-Ribazole + Adenosylcobinamide-GDP ⇌ H+ + GMP + Calomide in the cytosol. Adenosylcobalamin 5'-phosphate synthase (EC 2.7.8.26), encoded by MODMU_RS03250.
- GTP + Adenosyl cobinamide ⇌ GDP + H+ + Adenosyl cobinamide phosphate in the cytosol. rxn04413 (EC 2.7.1.156), encoded by MODMU_RS03255.
- ATP + 1-Aminopropan-2-ol + Adenosylcobyric acid ⇌ ADP + Phosphate + H+ + Adenosyl cobinamide in the cytosol. adenosylcobyric acid:(R)-1-aminopropan-2-ol ligase (ADP-forming) (EC 6.3.1.10), encoded by MODMU_RS03115.
- 4 H2O + 4 ATP + 4 L-Glutamine + Adenosyl cobyrinate diamide ⇌ 4 ADP + 4 Phosphate + 4 L-Glutamate + 4 H+ + Adenosylcobyric acid in the cytosol. adenosylcobyric acid synthase (glutamine-hydrolysing) (EC 6.3.5.10), encoded by MODMU_RS03090.
- ATP + L-Glutamate + tRNA-Glu → PPi + AMP + H+ + L-Glutamyl-tRNA-Glu in the cytosol. L-Glutamate:tRNA(Glu) ligase (AMP-forming) (EC 6.1.1.17, 6.1.1.24), encoded by MODMU_RS21105.
- NADPH + H+ + L-Glutamyl-tRNA-Glu ⇌ NADP + L-Glutamate1-semialdehyde + tRNA-Glu in the cytosol. L-glutamate-semialdehyde: NADP+ oxidoreductase(L-glutamyl-tRNA(Glu)-forming) (EC 1.2.1.70), encoded by MODMU_RS23685 and MODMU_RS12095.
- 5-Aminolevulinate ⇌ L-Glutamate1-semialdehyde in the cytosol. (S)-4-Amino-5-oxopentanoate 4,5-aminomutase (EC 5.4.3.8), encoded by MODMU_RS23665.
- 2 5-Aminolevulinate → 2 H2O + H+ + Porphobilinogen in the cytosol. 5-aminolevulinate hydro-lyase (adding 5-aminolevulinate and cyclizing; porphobilinogen-forming) (EC 4.2.1.24), encoded by MODMU_RS23670.
- H2O + 4 Porphobilinogen → 4 NH3 + Hydroxymethylbilane in the cytosol. porphobilinogen:(4-[2-carboxyethyl]-3-[carboxymethyl]pyrrol-2-yl)methyltransferase (hydrolysing) (EC 2.5.1.61, 4.3.1.8), encoded by MODMU_RS23680.
- Hydroxymethylbilane ⇌ H2O + UroporphyrinogenIII in the cytosol. Hydroxymethylbilane hydro-lyase(cyclizing) (EC 4.2.1.75), encoded by MODMU_RS23675.
- 4 H+ + UroporphyrinogenIII ⇌ 4 CO2 + CoproporphyrinogenIII in the cytosol. Uroporphyrinogen-III carboxy-lyase (EC 4.1.1.37), encoded by MODMU_RS18465.
- O2 + 2 H+ + CoproporphyrinogenIII ⇌ 2 H2O + 2 CO2 + ProtoporphyrinogenIX in the cytosol. Coproporphyrinogen:oxygen oxidoreductase(decarboxylating) (EC 1.3.3.3), encoded by MODMU_RS08390.
- 3 O2 + 2 ProtoporphyrinogenIX ⇌ 6 H2O + 2 Protoporphyrin in the cytosol. Protoporphyrinogen-IX:oxygen oxidoreductase (EC 1.3.3.4), encoded by MODMU_RS18460.
- Protoporphyrin + Fe2+ ⇌ Heme + 2 H+ in the cytosol. protoheme ferro-lyase (protoporphyrin-forming) (EC 4.99.1.1), encoded by MODMU_RS09925.
- H2O + Heme + Farnesyldiphosphate ⇌ PPi + H+ + hemeO in the cytosol. protoheme IX farnesyltransferase (EC 2.5.1.-), encoded by MODMU_RS17270.
- 2 H+ + Cobalt-precorrin 8 ⇌ Cobyrinate in the cytosol. precorrin-8X methylmutase (EC 5.4.1.2, 5.4.99.60), encoded by MODMU_RS03180.
- Nicotinate ribonucleotide + Dimethylbenzimidazole ⇌ H+ + Niacin + alpha-Ribazole 5'-phosphate in the cytosol. Nicotinate-nucleotide:dimethylbenzimidazole phospho-D-ribosyltransferase (EC 2.4.2.21), encoded by MODMU_RS02995.
- H2O + alpha-Ribazole 5'-phosphate → Phosphate + alpha-Ribazole in the cytosol. alpha-ribazole 5-phosphate phosphatase (EC 3.1.3.73), no gene assigned.
- 3 H+ + Precorrin 8 ⇌ Hydrogenobyrinate in the cytosol. Precorrin 8X 11,12-methylmutase (EC 5.4.1.2, 5.4.99.61), encoded by MODMU_RS03180.
- 2 H2O + 4 fe3 → O2 + 4 H+ + 4 Fe2+ in the cytosol. Fe(II):oxygen oxidoreductase (EC 1.16.3.1), no gene assigned.
- Sirohydrochlorin + Fe2+ → 2 H+ + Siroheme in the cytosol. S-Adenosyl-L-methionine:uroporphyrin-III C-methyltransferase (EC 4.99.1.4), no gene assigned.
- NAD + Precorrin 2 → NADH + 2 H+ + Sirohydrochlorin in the cytosol. S-Adenosyl-L-methionine:uroporphyrin-III C-methyltransferase (EC 1.3.1.76), no gene assigned.

Genes: MODMU_RS18465, MODMU_RS03130, MODMU_RS03115, MODMU_RS03175, MODMU_RS23680, MODMU_RS23675, MODMU_RS03030, MODMU_RS21105, MODMU_RS23670, MODMU_RS03255, MODMU_RS23665, MODMU_RS03090, MODMU_RS03180, MODMU_RS17270, MODMU_RS08390, MODMU_RS03250, MODMU_RS18460, MODMU_RS02995, MODMU_RS23685, MODMU_RS12095, MODMU_RS09925